all_models_refined (auz107/DS_Lab): Pentose phosphate pathway
Organism: Chlamydomonas reinhardtii
14 reactions and 13 genes.

1. ribokinase (deoxyribose) (DRBK), EC 2.7.1.15
   ATP + Deoxyribose => 2-Deoxy-D-ribose 5-phosphate + ADP + H+  (cytosol)
   Genes: CRv4_Au5.s10.g143.t1

2. glucose-6-phosphate-1-dehydrogenase (g6p-A) (G6PADH), EC 1.1.1.49
   alpha-D-glucose 6 phosphate + NADP+ => 6-phospho-D-glucono-1,5-lactone + H+ + NADPH  (cytosol)
   Genes: CRv4_Au5.s17.g7556.t1

3. glucose 6-phosphate dehydrogenase (g6p-A) (G6PADHh), EC 1.1.1.49
   alpha-D-glucose 6 phosphate + NADP+ => 6-phospho-D-glucono-1,5-lactone + H+ + NADPH  (chloroplast)
   Genes: CRv4_Au5.s8.g15026.t1

4. 6-phosphogluconolactonase (PGLh), EC 3.1.1.31
   6-phospho-D-glucono-1,5-lactone + H2O => 6-Phospho-D-gluconate + H+  (chloroplast)
   Genes: CRv4_Au5.s1.g1656.t1

5. 6-phosphogluconate dehydrogenase (PGDHh), EC 1.1.1.351, 1.1.1.44
   6-Phospho-D-gluconate + NADP+ => CO2 + NADPH + D-Ribulose 5-phosphate  (chloroplast)
   Genes: CRv4_Au5.s12.g3600.t1

6. glucose-6-phosphate-1-dehydrogenase (g6p-B) (G6PBDH), EC 1.1.1.363, 1.1.1.49
   beta-D-glucose 6-phosphate + NADP+ => 6-phospho-D-glucono-1,5-lactone + H+ + NADPH  (cytosol)
   Genes: CRv4_Au5.s17.g7556.t1

7. glucose 6-phosphate dehydrogenase (g6p-B) (G6PBDHh), EC 1.1.1.363, 1.1.1.49
   beta-D-glucose 6-phosphate + NADP+ => 6-phospho-D-glucono-1,5-lactone + H+ + NADPH  (chloroplast)
   Genes: CRv4_Au5.s8.g15026.t1

8. Gluconokinase (GNKh), EC 2.7.1.12
   ATP + D-Gluconate => 6-Phospho-D-gluconate + ADP + H+  (chloroplast)
   Genes: CRv4_JGI3.117996.t1

9. phosphogluconate dehydrogenase (PGDH)
   6-Phospho-D-gluconate + NADP+ => CO2 + NADPH + D-Ribulose 5-phosphate  (cytosol)
   Genes: CRv4_Au5.s12.g3600.t2

10. phosphopentomutase (PPM), EC 5.4.2, 5.4.2.2, 5.4.2.7
   alpha-D-Ribose 1-phosphate <=> alpha-D-Ribose 5-phosphate  (cytosol)
   Genes: CRv4_Au5.s1.g1224.t1 or CRv4_Au5.s13.g5035.t2

11. Phosphopentosemutase (PPMh), EC 5.4.2, 5.4.2.2, 5.4.2.7
   alpha-D-Ribose 1-phosphate <=> alpha-D-Ribose 5-phosphate  (chloroplast)
   Genes: CRv4_Au5.s13.g5035.t1

12. Ribose-phosphate diphosphokinase, chloroplast (RPDPK), EC 2.7.6.1
   ATP + alpha-D-Ribose 5-phosphate <=> AMP + H+ + 5-Phospho-alpha-D-ribose 1-diphosphate  (chloroplast)
   Genes: CRv4_Au5.s8.g15040.t1 or CRv4_Au5.s9.g15363.t1

13. Ribokinase (ribose) (RBK), EC 2.7.1.15
   ATP + D-Ribose => ADP + H+ + alpha-D-Ribose 5-phosphate  (cytosol)
   Genes: CRv4_Au5.s10.g143.t1

14. transaldolase (TAh), EC 2.2.1.2
   D-glyceraldehyde 3-phosphate + Sedoheptulose 7-phosphate <=> D-Erythrose 4-phosphate + beta-D-Fructose 6-phosphate  (chloroplast)
   Genes: CRv4_Au5.s1.g1622.t1